One subsystem of bin_003 (David-Lee86/min-com-choc), a genome-scale metabolic model of an organism or community that the file does not name: 7 reactions and 13 genes.

reaction | equation | compartment | EC | gene rule | PMID
Pyrophosphate phosphohydrolase | H2O + diphosphate => H+ + 2 phosphate | cytosol | - | (bin_003_contig6_272883_273482_-) or (bin_003_contig13_82069_82614_-) | -
RXN-17957 | glyphosate + ATP => α-D-ribose-1-[N-(phosphonomethyl)glycine] 5-triphosphate + adenine | cytosol | - | (bin_003_contig3_365586_365810_-) or (bin_003_contig3_368979_369554_-) or (bin_003_contig3_367903_368979_-) or (bin_003_contig3_369551_370000_-) or (bin_003_contig3_366068_366292_-) or (bin_003_contig3_365863_366057_-) | -
AMP:pyrophosphate phosphoribosyltransferase | adenine + 5-phospho-α-D-ribose 1-diphosphate => AMP + diphosphate | cytosol | - | bin_003_contig10_291621_292211_- | -
RXN-17958 | α-D-ribose-1-[N-(phosphonomethyl)glycine] 5-triphosphate + H2O => α-D-ribose-1-[N-(phosphonomethyl)glycine] 5-phosphate + diphosphate + H+ | cytosol | - | bin_003_contig3_364453_365589_- | -
RXN-17959 | S-adenosyl-L-methionine + α-D-ribose-1-[N-(phosphonomethyl)glycine] 5-phosphate + a reduced two electron carrier => 5-phospho-α-D-ribose 1,2-cyclic phosphate + sarcosine + 5'-deoxyadenosine + L-methionine + an oxidized electron carrier | cytosol | - | bin_003_contig3_367062_367910_- | -
phosphoribosyl 1,2-cyclic phosphodiesterase | 5-phospho-α-D-ribose 1,2-cyclic phosphate + H2O => H+ + α-D-ribose 1,5-bisphosphate | cytosol | - | bin_003_contig3_363150_363920_- | -
ATP:ribose-1,5-bisphosphate phosphotransferase | α-D-ribose 1,5-bisphosphate + ATP => 5-phospho-α-D-ribose 1-diphosphate + ADP | cytosol | - | bin_003_contig3_363917_364453_- | -

Subsystem: glyphosate degradation III